# Biosynthesis of nucleotide sugars - Chlorobium phaeobacteroides DSM 266
KEGG pathway cph01250
Organism: Chlorobium phaeobacteroides DSM 266 (Prokaryotes > Bacteria > Chlorobiota > Chlorobium)
Projected from a reference pathway through KEGG orthologs, so not all of it need apply to this organism.
Class: Pathway map

ADP-LDmanHep biosynthesis, sedoheptulose-7P => ADP-LDmanHep (module M00064, complete in this genome)
(1) Sedoheptulose 7-phosphate <=> D-glycero-beta-D-manno-Heptose 7-phosphate (R05645, EC 5.3.1.28). Catalysed by D-sedoheptulose 7-phosphate isomerase: Cpha266_2549.
(2) D-glycero-beta-D-manno-Heptose 7-phosphate => D-glycero-beta-D-manno-Heptose 1,7-bisphosphate. ATP + D-glycero-beta-D-manno-Heptose 7-phosphate <=> ADP + D-glycero-beta-D-manno-Heptose 1,7-bisphosphate (R05646, EC 2.7.1.167). Catalysed by D-glycero-beta-D-manno-heptose-7-phosphate kinase: Cpha266_1526.
(3) D-glycero-beta-D-manno-Heptose 1,7-bisphosphate => D-glycero-beta-D-manno-Heptose 1-phosphate. D-glycero-beta-D-manno-Heptose 1,7-bisphosphate + H2O <=> D-glycero-beta-D-manno-Heptose 1-phosphate + Orthophosphate (R05647, EC 3.1.3.82). Catalysed by D-glycero-D-manno-heptose 1,7-bisphosphate phosphatase: Cpha266_2376.
(4) D-glycero-beta-D-manno-Heptose 1-phosphate => ADP-D-glycero-beta-D-manno-heptose. ATP + D-glycero-beta-D-manno-Heptose 1-phosphate <=> Diphosphate + ADP-D-glycero-beta-D-manno-heptose (R05644, EC 2.7.7.70). Catalysed by D-glycero-beta-D-manno-heptose 1-phosphate adenylyltransferase: Cpha266_0346.
(5) ADP-D-glycero-beta-D-manno-heptose <=> ADP-L-glycero-beta-D-manno-heptose (R05176, EC 5.1.3.20). Catalysed by ADP-L-glycero-D-manno-heptose 6-epimerase: Cpha266_1414.

CMP-KDO biosynthesis, ribulose-5P => CMP-KDO (module M00063, complete in this genome)
(1) D-Ribulose 5-phosphate => D-Arabinose 5-phosphate. D-Arabinose 5-phosphate <=> D-Ribulose 5-phosphate (R01530, EC 5.3.1.13). Catalysed by arabinose-5-phosphate isomerase: Cpha266_0401.
(2) D-Arabinose 5-phosphate => 3-Deoxy-D-manno-octulosonate 8-phosphate. 3-Deoxy-D-manno-octulosonate 8-phosphate + Orthophosphate <=> Phosphoenolpyruvate + D-Arabinose 5-phosphate + H2O (R03254, EC 2.5.1.55). Catalysed by 2-dehydro-3-deoxyphosphooctonate aldolase (KDO 8-P synthase): Cpha266_2576.
(3) 3-Deoxy-D-manno-octulosonate 8-phosphate => 3-Deoxy-D-manno-octulosonate. 3-Deoxy-D-manno-octulosonate 8-phosphate + H2O <=> 3-Deoxy-D-manno-octulosonate + Orthophosphate (R03350, EC 3.1.3.45). Catalysed by 3-deoxy-D-manno-octulosonate 8-phosphate phosphatase (KDO 8-P phosphatase): Cpha266_1186, Cpha266_2575.
(4) 3-Deoxy-D-manno-octulosonate => CMP-3-deoxy-D-manno-octulosonate. CTP + 3-Deoxy-D-manno-octulosonate <=> Diphosphate + CMP-3-deoxy-D-manno-octulosonate (R03351, EC 2.7.7.38). Catalysed by 3-deoxy-manno-octulosonate cytidylyltransferase (CMP-KDO synthetase): Cpha266_2079.

dTDP-L-Rha biosynthesis, Glc-1P => dTDP-L-Rha (module M00793, complete in this genome)
(1) D-Glucose 1-phosphate => dTDP-glucose. dTTP + D-Glucose 1-phosphate <=> Diphosphate + dTDP-glucose (R02328, EC 2.7.7.24). Catalysed by glucose-1-phosphate thymidylyltransferase: Cpha266_0923, Cpha266_1998.
(2) dTDP-glucose => dTDP-4-oxo-6-deoxy-D-glucose. dTDP-glucose <=> dTDP-4-oxo-6-deoxy-D-glucose + H2O (R06513, EC 4.2.1.46). Catalysed by dTDP-glucose 4,6-dehydratase: Cpha266_1995.
(3) dTDP-4-oxo-6-deoxy-D-glucose <=> dTDP-4-dehydro-beta-L-rhamnose (R06514, EC 5.1.3.13). Catalysed by dTDP-4-dehydrorhamnose 3,5-epimerase: Cpha266_1997.
(4) dTDP-4-dehydro-beta-L-rhamnose => dTDP-L-rhamnose. dTDP-L-rhamnose + NADP+ <=> dTDP-4-dehydro-beta-L-rhamnose + NADPH + H+ (R02777, EC 1.1.1.133). Catalysed by dTDP-4-dehydrorhamnose reductase: Cpha266_1996.

UDP-QuiNAc biosynthesis, UDP-GlcNAc => UDP-QuiNAc (module M01009, complete in this genome)
(1) UDP-N-acetyl-alpha-D-glucosamine => UDP-2-acetamido-4-dehydro-2,6-dideoxyglucose. UDP-N-acetyl-alpha-D-glucosamine <=> UDP-2-acetamido-4-dehydro-2,6-dideoxyglucose + H2O (R10266, EC 4.2.1.135). Catalysed by UDP-N-acetylglucosamine 4,6-dehydratase: Cpha266_2635.
(2) UDP-2-acetamido-4-dehydro-2,6-dideoxyglucose => UDP-2-acetamido-2,6-dideoxy-alpha-D-glucose. UDP-2-acetamido-4-dehydro-2,6-dideoxyglucose + NADPH + H+ <=> UDP-2-acetamido-2,6-dideoxy-alpha-D-glucose + NADP+ (R12556, EC 1.1.1.426). Catalysed by UDP-N-acetyl-alpha-D-quinovosamine dehydrogenase: Cpha266_2616. Alternatively: UDP-2-acetamido-4-dehydro-2,6-dideoxyglucose + NADH + H+ <=> UDP-2-acetamido-2,6-dideoxy-alpha-D-glucose + NAD+ (R12760, EC 1.1.1.426). Catalysed by UDP-N-acetyl-alpha-D-quinovosamine dehydrogenase: Cpha266_2616.

GDP-Man biosynthesis, Fru-6P => GDP-Man (module M01000, complete in this genome)
(1) D-Fructose 6-phosphate <=> D-Mannose 6-phosphate. D-Mannose 6-phosphate <=> D-Fructose 6-phosphate (R00772, EC 5.3.1.8). Catalysed by mannose-1-phosphate guanylyltransferase / mannose-6-phosphate isomerase: Cpha266_2595.
(2) D-Mannose 6-phosphate <=> D-Mannose 1-phosphate (R01818, EC 5.4.2.8). Catalysed by phosphomannomutase: Cpha266_0388.
(3) D-Mannose 1-phosphate => GDP-mannose. GTP + D-Mannose 1-phosphate <=> Diphosphate + GDP-mannose (R00885, EC 2.7.7.13). Catalysed by mannose-1-phosphate guanylyltransferase: Cpha266_0204; mannose-1-phosphate guanylyltransferase: Cpha266_2393; mannose-1-phosphate guanylyltransferase / mannose-6-phosphate isomerase: Cpha266_2595.

GDP-L-Fuc biosynthesis, GDP-Man => GDP-L-Fuc (module M01016, complete in this genome)
(1) GDP-mannose => GDP-4-dehydro-6-deoxy-D-mannose. GDP-mannose <=> GDP-4-dehydro-6-deoxy-D-mannose + H2O (R00888, EC 4.2.1.47). Catalysed by GDPmannose 4,6-dehydratase: Cpha266_2608.
(2) GDP-4-dehydro-6-deoxy-D-mannose => GDP-L-fucose. GDP-L-fucose + NADP+ <=> GDP-4-dehydro-6-deoxy-D-mannose + NADPH + H+ (R05692, EC 1.1.1.271). Catalysed by GDP-L-fucose synthase: Cpha266_2610.

UDP-GlcA/GalA biosynthesis, UDP-Glc => UDP-GlcA => UDP-GalA (module M00999, complete in this genome)
(1) UDP-glucose => UDP-glucuronate. UDP-glucose + H2O + 2 NAD+ <=> UDP-glucuronate + 2 NADH + 2 H+ (R00286, EC 1.1.1.22). Catalysed by UDPglucose 6-dehydrogenase: Cpha266_1534.
(2) UDP-glucuronate <=> UDP-D-galacturonate (R01385, EC 5.1.3.6). Catalysed by UDP-glucuronate 4-epimerase: Cpha266_1741.

UDP-MurNAc biosynthesis, Fru-6P => UDP-MurNAc (module M00995, partly present)
(1) D-Fructose 6-phosphate => D-Glucosamine 6-phosphate. L-Glutamine + D-Fructose 6-phosphate <=> L-Glutamate + D-Glucosamine 6-phosphate (R00768, EC 2.6.1.16). Catalysed by glutamine---fructose-6-phosphate transaminase (isomerizing): Cpha266_2605, Cpha266_2676.
(2) D-Glucosamine 6-phosphate => alpha-D-Glucosamine 1-phosphate. Reaction R02060. No gene is listed for this step.
(3) alpha-D-Glucosamine 1-phosphate => N-Acetyl-alpha-D-glucosamine 1-phosphate. Reaction R05332. No gene is listed for this step.
(4) N-Acetyl-alpha-D-glucosamine 1-phosphate => UDP-N-acetyl-alpha-D-glucosamine. UTP + N-Acetyl-alpha-D-glucosamine 1-phosphate <=> Diphosphate + UDP-N-acetyl-alpha-D-glucosamine (R00416, EC 2.7.7.23). Catalysed by UDP-N-acetylglucosamine pyrophosphorylase: Cpha266_0378.
(5) UDP-N-acetyl-alpha-D-glucosamine => UDP-N-acetyl-3-(1-carboxyvinyl)-D-glucosamine. Phosphoenolpyruvate + UDP-N-acetyl-alpha-D-glucosamine <=> UDP-N-acetyl-3-(1-carboxyvinyl)-D-glucosamine + Orthophosphate (R00660, EC 2.5.1.7). Catalysed by UDP-N-acetylglucosamine 1-carboxyvinyltransferase: Cpha266_0807.
(6) UDP-N-acetyl-3-(1-carboxyvinyl)-D-glucosamine => UDP-N-acetylmuramate. UDP-N-acetylmuramate + NAD+ <=> UDP-N-acetyl-3-(1-carboxyvinyl)-D-glucosamine + NADH + H+ (R03191, EC 1.3.1.98). Catalysed by UDP-N-acetylmuramate dehydrogenase: Cpha266_1255. Alternatively: UDP-N-acetylmuramate + NADP+ <=> UDP-N-acetyl-3-(1-carboxyvinyl)-D-glucosamine + NADPH + H+ (R03192, EC 1.3.1.98). Catalysed by UDP-N-acetylmuramate dehydrogenase: Cpha266_1255.

GDP-DDmanHep biosynthesis, sedoheptulose-7P => GDP-DDmanHep (module M01028, partly present)
(1) Sedoheptulose 7-phosphate <=> D-glycero-alpha-D-manno-Heptose 7-phosphate (R09769, EC 5.3.1.28). Catalysed by D-sedoheptulose 7-phosphate isomerase: Cpha266_2549.
(2) D-glycero-alpha-D-manno-Heptose 7-phosphate => D-glycero-alpha-D-manno-Heptose 1,7-bisphosphate. Reaction R09770. No gene is listed for this step.
(3) D-glycero-alpha-D-manno-Heptose 1,7-bisphosphate => D-glycero-alpha-D-manno-Heptose 1-phosphate. D-glycero-alpha-D-manno-Heptose 1,7-bisphosphate + H2O <=> D-glycero-alpha-D-manno-Heptose 1-phosphate + Orthophosphate (R09771, EC 3.1.3.83). Catalysed by D-glycero-D-manno-heptose 1,7-bisphosphate phosphatase: Cpha266_2376.
(4) D-glycero-alpha-D-manno-Heptose 1-phosphate => GDP-D-glycero-alpha-D-manno-heptose. Reaction R09772. No gene is listed for this step.

Further reactions
N-Acetyl-D-mannosamine 6-phosphate => N-Acetylneuraminate 9-phosphate. N-Acetylneuraminate 9-phosphate + Orthophosphate <=> N-Acetyl-D-mannosamine 6-phosphate + Phosphoenolpyruvate + H2O (R04435, EC 2.5.1.56). Catalysed by N-acetylneuraminate synthase: Cpha266_1187.
UDP-2-acetamido-2-deoxy-alpha-D-ribo-hex-3-uluronate => UDP-2-acetamido-3-amino-2,3-dideoxy-alpha-D-glucuronate. UDP-2-acetamido-2-deoxy-alpha-D-ribo-hex-3-uluronate + L-Glutamate <=> UDP-2-acetamido-3-amino-2,3-dideoxy-alpha-D-glucuronate + 2-Oxoglutarate (R10141, EC 2.6.1.98). Catalysed by UDP-2-acetamido-2-deoxy-ribo-hexuluronate aminotransferase: Cpha266_1868.
N-Acetylmuramate => N-Acetylmuramic acid alpha-1-phosphate. N-Acetylmuramate + ATP <=> N-Acetylmuramic acid alpha-1-phosphate + ADP (R11024, EC 2.7.1.221). Catalysed by N-acetylmuramate 1-kinase: Cpha266_0203.
alpha-D-Glucose => alpha-D-Glucose 6-phosphate. ATP + alpha-D-Glucose <=> ADP + alpha-D-Glucose 6-phosphate (R01786, EC 2.7.1.2). Catalysed by glucokinase: Cpha266_2372.
N-Acetyl-D-mannosamine => N-Acetylneuraminate. N-Acetylneuraminate + Orthophosphate <=> N-Acetyl-D-mannosamine + Phosphoenolpyruvate + H2O (R01804, EC 2.5.1.56). Catalysed by N-acetylneuraminate synthase: Cpha266_1187.
UDP-glucose <=> UDP-alpha-D-galactose (R00291, EC 5.1.3.2). Catalysed by UDP-glucose 4-epimerase: Cpha266_1993.
alpha-D-Glucose 6-phosphate <=> D-Fructose 6-phosphate (R13199, EC 5.3.1.9). Catalysed by glucose-6-phosphate isomerase: Cpha266_1095.
N-Acetyl-D-glucosamine => N-Acetyl-alpha-D-glucosamine 1-phosphate. N-Acetyl-D-glucosamine + ATP <=> N-Acetyl-alpha-D-glucosamine 1-phosphate + ADP (R08968, EC 2.7.1.162, 2.7.1.-). Catalysed by N-acetylmuramate 1-kinase: Cpha266_0203.
D-Fructose => D-Fructose 6-phosphate. ATP + D-Fructose <=> ADP + D-Fructose 6-phosphate (R00760, EC 2.7.1.4). Catalysed by fructokinase: Cpha266_2738.

Modules complete in this genome
CMP-KDO biosynthesis, ribulose-5P => CMP-KDO (M00063)
ADP-LDmanHep biosynthesis, sedoheptulose-7P => ADP-LDmanHep (M00064)
dTDP-L-Rha biosynthesis, Glc-1P => dTDP-L-Rha (M00793)
GDP-L-Fuc biosynthesis, GDP-Man => GDP-L-Fuc (M01016)
UDP-GlcA/GalA biosynthesis, UDP-Glc => UDP-GlcA => UDP-GalA (M00999)
UDP-QuiNAc biosynthesis, UDP-GlcNAc => UDP-QuiNAc (M01009)
GDP-Man biosynthesis, Fru-6P => GDP-Man (M01000)
